AGORA2 Carnobacterium maltaricum LMA28: Squalene and cholesterol synthesis
Organism: Carnobacterium maltaricum LMA28
5 reactions and 5 genes.
Reactions are grouped by the subsystem they have in other AGORA2 strains.

reaction | equation | compartment | EC | gene rule | PMID
Hydroxymethylglutaryl CoA synthase | Coenzyme A + proton + Hydroxymethylglutaryl-CoA ⇌ Acetoacetyl-CoA + Acetyl-CoA + Water | cytoplasm | 2.3.3.10 | BN424_RS14985 | -
Mevalonate Kinase (ATP) Cytosol | ATP + (R)-mevalonate → (R)-5-phosphonatomevalonate(3-) + ADP + proton | cytoplasm | - | BN424_RS13775 | -
Phosphomevalonate Kinase, Cytosol | (R)-5-phosphonatomevalonate(3-) + ATP → (R)-5-Diphosphomevalonate + ADP | cytoplasm | - | BN424_RS13785 | -
Diphosphomevalonate Decarboxylase, Cytosol | (R)-5-Diphosphomevalonate + ATP → ADP + Carbon dioxide + Isopentenyl diphosphate + hydrogenphosphate | cytoplasm | - | BN424_RS13780 | -
Isopentenyl-Diphosphate D-Isomerase | Isopentenyl diphosphate ⇌ Dimethylallyl diphosphate | cytoplasm | 5.3.3.2 | BN424_RS13790 | -